A KEGG organism pathway
Organism: Podarcis muralis (common wall lizard) (Eukaryotes > Animals > Reptiles > Squamata)
The steps and any description are KEGG's general ones. This genome's genes are matched to them by orthology.

Reactions
  epsilon-Caprolactone => 6-Hydroxyhexanoic acid. epsilon-Caprolactone + H2O <=> 6-Hydroxyhexanoic acid (R03751, EC 3.1.1.17). Catalysed by gluconolactonase: 114596339, 114596342.
  6-Hydroxyhexanoic acid => Adipate semialdehyde. 6-Hydroxyhexanoic acid + NADP+ <=> Adipate semialdehyde + NADPH + H+ (R05231, EC 1.1.1.2). Catalysed by alcohol dehydrogenase (NADP+): AKR1A1 (114599099).
  1-Hydroxymethylnaphthalene => 1-Naphthaldehyde. 1-Hydroxymethylnaphthalene + NAD+ <=> 1-Naphthaldehyde + NADH + H+ (R06917, EC 1.1.1.1). Catalysed by S-(hydroxymethyl)glutathione dehydrogenase / alcohol dehydrogenase: 114603909.
  (2-Naphthyl)methanol => 2-Naphthaldehyde. (2-Naphthyl)methanol + NAD+ <=> 2-Naphthaldehyde + NADH + H+ (R06927, EC 1.1.1.1). Catalysed by S-(hydroxymethyl)glutathione dehydrogenase / alcohol dehydrogenase: 114603909.

Name of this pathway: Degradation of aromatic compounds - Podarcis muralis (common wall lizard)
KEGG pathway pmua01220
Class: Pathway map
